A KEGG organism pathway
Organism: Bacillus smithii (Prokaryotes > Bacteria > Bacilli > Bacillus) (part 1 of 2)
Projected from a reference pathway through KEGG orthologs, so not all of it need apply to this organism.

Reaction sequence 1
Step 1: Pyruvate <=> (S)-2-Acetolactate. (S)-2-Acetolactate + CO2 <=> 2 Pyruvate (R00226, EC 2.2.1.6). Catalysed by acetolactate synthase I/II/III large subunit: BSM4216_0963; acetolactate synthase I/III small subunit: BSM4216_0964.
Step 2: (S)-2-Acetolactate <=> 3-Hydroxy-3-methyl-2-oxobutanoic acid (R05071, EC 1.1.1.86). Catalysed by ketol-acid reductoisomerase: BSM4216_0965.
Step 3: 3-Hydroxy-3-methyl-2-oxobutanoic acid <=> (R)-2,3-Dihydroxy-3-methylbutanoate. (R)-2,3-Dihydroxy-3-methylbutanoate + NADP+ <=> 3-Hydroxy-3-methyl-2-oxobutanoic acid + NADPH + H+ (R04440, EC 1.1.1.86). Catalysed by ketol-acid reductoisomerase: BSM4216_0965.
Alternative to steps 2-3: (S)-2-Acetolactate => (R)-2,3-Dihydroxy-3-methylbutanoate. (R)-2,3-Dihydroxy-3-methylbutanoate + NADP+ <=> (S)-2-Acetolactate + NADPH + H+ (R04439, EC 1.1.1.86). Catalysed by ketol-acid reductoisomerase: BSM4216_0965.
Step 4: (R)-2,3-Dihydroxy-3-methylbutanoate <=> 3-Methyl-2-oxobutanoic acid. (R)-2,3-Dihydroxy-3-methylbutanoate <=> 3-Methyl-2-oxobutanoic acid + H2O (R04441, EC 4.2.1.9). Catalysed by dihydroxy-acid dehydratase: BSM4216_0962.
Step 5: 3-Methyl-2-oxobutanoic acid <=> L-Valine. L-Valine + 2-Oxoglutarate <=> 3-Methyl-2-oxobutanoic acid + L-Glutamate (R01214, EC 2.6.1.42). Catalysed by branched-chain amino acid aminotransferase: BSM4216_0961.
Step 6: New starting compound: 2-Oxobutanoate <=> (S)-2-Aceto-2-hydroxybutanoate. Pyruvate + 2-Oxobutanoate <=> (S)-2-Aceto-2-hydroxybutanoate + CO2 (R08648, EC 2.2.1.6). Catalysed by acetolactate synthase I/II/III large subunit: BSM4216_0963; acetolactate synthase I/III small subunit: BSM4216_0964.
Step 7: (S)-2-Aceto-2-hydroxybutanoate <=> (R)-3-Hydroxy-3-methyl-2-oxopentanoate (R05069, EC 1.1.1.86). Catalysed by ketol-acid reductoisomerase: BSM4216_0965.
Step 8: (R)-3-Hydroxy-3-methyl-2-oxopentanoate <=> (R)-2,3-Dihydroxy-3-methylpentanoate. (R)-2,3-Dihydroxy-3-methylpentanoate + NADP+ <=> (R)-3-Hydroxy-3-methyl-2-oxopentanoate + NADPH + H+ (R05068, EC 1.1.1.86). Catalysed by ketol-acid reductoisomerase: BSM4216_0965.
Step 9: (R)-2,3-Dihydroxy-3-methylpentanoate <=> (S)-3-Methyl-2-oxopentanoic acid. (R)-2,3-Dihydroxy-3-methylpentanoate <=> (S)-3-Methyl-2-oxopentanoic acid + H2O (R05070, EC 4.2.1.9). Catalysed by dihydroxy-acid dehydratase: BSM4216_0962.
Step 10: (S)-3-Methyl-2-oxopentanoic acid <=> L-Isoleucine. L-Isoleucine + 2-Oxoglutarate <=> (S)-3-Methyl-2-oxopentanoic acid + L-Glutamate (R02199, EC 2.6.1.42). Catalysed by branched-chain amino acid aminotransferase: BSM4216_0961.

Reaction sequence 2
Step 1: 5-Phospho-alpha-D-ribose 1-diphosphate <=> 1-(5-Phospho-D-ribosyl)-ATP. 1-(5-Phospho-D-ribosyl)-ATP + Diphosphate <=> ATP + 5-Phospho-alpha-D-ribose 1-diphosphate (R01071, EC 2.4.2.17). Catalysed by ATP phosphoribosyltransferase: BSM4216_0560; ATP phosphoribosyltransferase regulatory subunit: BSM4216_0559.
Step 2: 1-(5-Phospho-D-ribosyl)-ATP <=> Phosphoribosyl-AMP. 1-(5-Phospho-D-ribosyl)-ATP + H2O <=> Phosphoribosyl-AMP + Diphosphate (R04035, EC 3.6.1.31). Catalysed by phosphoribosyl-AMP cyclohydrolase / phosphoribosyl-ATP pyrophosphohydrolase: BSM4216_0566.
Step 3: Phosphoribosyl-AMP <=> 5-(5-Phospho-D-ribosylaminoformimino)-1-(5-phosphoribosyl)-imidazole-4-carboxamide. Phosphoribosyl-AMP + H2O <=> 5-(5-Phospho-D-ribosylaminoformimino)-1-(5-phosphoribosyl)-imidazole-4-carboxamide (R04037, EC 3.5.4.19). Catalysed by phosphoribosyl-AMP cyclohydrolase / phosphoribosyl-ATP pyrophosphohydrolase: BSM4216_0566.
Step 4: 5-(5-Phospho-D-ribosylaminoformimino)-1-(5-phosphoribosyl)-imidazole-4-carboxamide <=> N-(5'-Phospho-D-1'-ribulosylformimino)-5-amino-1-(5''-phospho-D-ribosyl)-4-imidazolecarboxamide (R04640, EC 5.3.1.16). Catalysed by phosphoribosylformimino-5-aminoimidazole carboxamide ribotide isomerase: BSM4216_0564.
Step 5: N-(5'-Phospho-D-1'-ribulosylformimino)-5-amino-1-(5''-phospho-D-ribosyl)-4-imidazolecarboxamide <=> D-erythro-1-(Imidazol-4-yl)glycerol 3-phosphate. N-(5'-Phospho-D-1'-ribulosylformimino)-5-amino-1-(5''-phospho-D-ribosyl)-4-imidazolecarboxamide + L-Glutamine <=> D-erythro-1-(Imidazol-4-yl)glycerol 3-phosphate + 1-(5'-Phosphoribosyl)-5-amino-4-imidazolecarboxamide + L-Glutamate (R04558, EC 4.3.2.10). Catalysed by imidazole glycerol-phosphate synthase subunit HisF: BSM4216_0565; imidazole glycerol-phosphate synthase subunit HisH: BSM4216_0563.
Step 6: D-erythro-1-(Imidazol-4-yl)glycerol 3-phosphate <=> 3-(Imidazol-4-yl)-2-oxopropyl phosphate. D-erythro-1-(Imidazol-4-yl)glycerol 3-phosphate <=> 3-(Imidazol-4-yl)-2-oxopropyl phosphate + H2O (R03457, EC 4.2.1.19). Catalysed by imidazoleglycerol-phosphate dehydratase: BSM4216_0562.
Step 7: 3-(Imidazol-4-yl)-2-oxopropyl phosphate <=> L-Histidinol phosphate. L-Histidinol phosphate + 2-Oxoglutarate <=> 3-(Imidazol-4-yl)-2-oxopropyl phosphate + L-Glutamate (R03243, EC 2.6.1.9). Catalysed by histidinol-phosphate aminotransferase: BSM4216_2335.
Step 8: L-Histidinol phosphate <=> L-Histidinol. L-Histidinol phosphate + H2O <=> L-Histidinol + Orthophosphate (R03013, EC 3.1.3.15). Catalysed by histidinol-phosphatase (PHP family): BSM4216_2900.
Step 9: L-Histidinol <=> L-Histidinal. L-Histidinol + NAD+ <=> L-Histidinal + NADH + H+ (R03012, EC 1.1.1.23). Catalysed by histidinol dehydrogenase: BSM4216_0561.
Step 10: L-Histidinal <=> L-Histidine. L-Histidinal + H2O + NAD+ <=> L-Histidine + NADH + H+ (R01163, EC 1.1.1.23). Catalysed by histidinol dehydrogenase: BSM4216_0561.

Reaction sequence 3
Step 1: Chorismate <=> Isochorismate (R01717, EC 5.4.4.2). Catalysed by menaquinone-specific isochorismate synthase: BSM4216_2994.
Step 2: Isochorismate <=> 2-Succinyl-5-enolpyruvyl-6-hydroxy-3-cyclohexene-1-carboxylate. Isochorismate + 2-Oxoglutarate <=> 2-Succinyl-5-enolpyruvyl-6-hydroxy-3-cyclohexene-1-carboxylate + CO2 (R08165, EC 2.2.1.9). Catalysed by 2-succinyl-5-enolpyruvyl-6-hydroxy-3-cyclohexene-1-carboxylate synthase: BSM4216_2993.
Step 3: 2-Succinyl-5-enolpyruvyl-6-hydroxy-3-cyclohexene-1-carboxylate <=> (1R,6R)-6-Hydroxy-2-succinylcyclohexa-2,4-diene-1-carboxylate. 2-Succinyl-5-enolpyruvyl-6-hydroxy-3-cyclohexene-1-carboxylate <=> (1R,6R)-6-Hydroxy-2-succinylcyclohexa-2,4-diene-1-carboxylate + Pyruvate (R08166, EC 4.2.99.20). Catalysed by 2-succinyl-6-hydroxy-2,4-cyclohexadiene-1-carboxylate synthase: BSM4216_2992.
Step 4: (1R,6R)-6-Hydroxy-2-succinylcyclohexa-2,4-diene-1-carboxylate <=> 2-Succinylbenzoate. 2-Succinylbenzoate + H2O <=> (1R,6R)-6-Hydroxy-2-succinylcyclohexa-2,4-diene-1-carboxylate (R04031, EC 4.2.1.113). Catalysed by o-succinylbenzoate synthase: BSM4216_1316.
Step 5: 2-Succinylbenzoate <=> 2-Succinylbenzoyl-CoA. ATP + 2-Succinylbenzoate + CoA <=> AMP + Diphosphate + 2-Succinylbenzoyl-CoA (R04030, EC 6.2.1.26). Catalysed by o-succinylbenzoate---CoA ligase: BSM4216_2990.
Step 6: 2-Succinylbenzoyl-CoA <=> 1,4-Dihydroxy-2-naphthoyl-CoA. 2-Succinylbenzoyl-CoA <=> 1,4-Dihydroxy-2-naphthoyl-CoA + H2O (R07263, EC 4.1.3.36). Catalysed by naphthoate synthase: BSM4216_2991.
Step 7: 1,4-Dihydroxy-2-naphthoyl-CoA <=> 1,4-Dihydroxy-2-naphthoate. 1,4-Dihydroxy-2-naphthoyl-CoA + H2O <=> 1,4-Dihydroxy-2-naphthoate + CoA (R07262, EC 3.1.2.28). Catalysed by 1,4-dihydroxy-2-naphthoyl-CoA hydrolase: BSM4216_3067.
Step 8: 1,4-Dihydroxy-2-naphthoate + all-trans-Polyprenyl diphosphate <=> Demethylmenaquinol. all-trans-Polyprenyl diphosphate + 1,4-Dihydroxy-2-naphthoate <=> Demethylmenaquinol + Diphosphate + CO2 (R10757, EC 2.5.1.74). Catalysed by 1,4-dihydroxy-2-naphthoate polyprenyltransferase: BSM4216_2995.
Step 9: Demethylmenaquinol <=> Menaquinol. Demethylmenaquinol + S-Adenosyl-L-methionine <=> Menaquinol + S-Adenosyl-L-homocysteine (R09736, EC 2.1.1.163). Catalysed by demethylmenaquinone methyltransferase / 2-methoxy-6-polyprenyl-1,4-benzoquinol methylase: BSM4216_2342.

Reaction sequence 4
Step 1: L-Glutamyl-tRNA(Glu) <=> (S)-4-Amino-5-oxopentanoate. L-Glutamyl-tRNA(Glu) + NADPH + H+ <=> (S)-4-Amino-5-oxopentanoate + tRNA(Glu) + NADP+ (R04109, EC 1.2.1.70). Catalysed by glutamyl-tRNA reductase: BSM4216_2773.
Step 2: (S)-4-Amino-5-oxopentanoate <=> 5-Aminolevulinate. 5-Aminolevulinate <=> (S)-4-Amino-5-oxopentanoate (R02272, EC 5.4.3.8). Catalysed by glutamate-1-semialdehyde 2,1-aminomutase: BSM4216_0828, BSM4216_2768.
Step 3: 5-Aminolevulinate <=> Porphobilinogen. 2 5-Aminolevulinate <=> Porphobilinogen + 2 H2O (R00036, EC 4.2.1.24). Catalysed by porphobilinogen synthase: BSM4216_2769.
Step 4: Porphobilinogen <=> Hydroxymethylbilane. 4 Porphobilinogen + H2O <=> Hydroxymethylbilane + 4 Ammonia (R00084, EC 2.5.1.61). Catalysed by hydroxymethylbilane synthase: BSM4216_2771.
Step 5: Hydroxymethylbilane <=> Uroporphyrinogen III. Hydroxymethylbilane <=> Uroporphyrinogen III + H2O (R03165, EC 4.2.1.75). Catalysed by uroporphyrinogen-III synthase: BSM4216_1729, BSM4216_2770.
Step 6: Uroporphyrinogen III <=> Precorrin 2. 2 S-Adenosyl-L-methionine + Uroporphyrinogen III <=> 2 S-Adenosyl-L-homocysteine + Precorrin 2 (R03194, EC 2.1.1.107). Catalysed by uroporphyrin-III C-methyltransferase: BSM4216_1924.
Step 7: Precorrin 2 <=> Sirohydrochlorin. Precorrin 2 + NAD+ <=> Sirohydrochlorin + NADH + H+ (R03947, EC 1.3.1.76). Catalysed by precorrin-2 dehydrogenase: BSM4216_1922.
Step 8: Sirohydrochlorin <=> Siroheme. Siroheme + 2 H+ <=> Fe2+ + Sirohydrochlorin (R02864, EC 4.99.1.4). Catalysed by sirohydrochlorin ferrochelatase: BSM4216_1923.

Reaction sequence 5
Step 1: Phosphoenolpyruvate + D-Erythrose 4-phosphate <=> 2-Dehydro-3-deoxy-D-arabino-heptonate 7-phosphate. Phosphoenolpyruvate + D-Erythrose 4-phosphate + H2O <=> 2-Dehydro-3-deoxy-D-arabino-heptonate 7-phosphate + Orthophosphate (R01826, EC 2.5.1.54). Catalysed by 3-deoxy-7-phosphoheptulonate synthase / chorismate mutase: BSM4216_2915.
Step 2: 2-Dehydro-3-deoxy-D-arabino-heptonate 7-phosphate <=> 3-Dehydroquinate. 2-Dehydro-3-deoxy-D-arabino-heptonate 7-phosphate <=> 3-Dehydroquinate + Orthophosphate (R03083, EC 4.2.3.4). Catalysed by 3-dehydroquinate synthase: BSM4216_2337.
Step 3: 3-Dehydroquinate <=> 3-Dehydroshikimate. 3-Dehydroquinate <=> 3-Dehydroshikimate + H2O (R03084, EC 4.2.1.10). Catalysed by 3-dehydroquinate dehydratase II: BSM4216_2525.
Step 4: 3-Dehydroshikimate <=> Shikimate. Shikimate + NADP+ <=> 3-Dehydroshikimate + NADPH + H+ (R02413, EC 1.1.1.25). Catalysed by shikimate dehydrogenase: BSM4216_2653.
Step 5: Shikimate <=> Shikimate 3-phosphate. ATP + Shikimate <=> ADP + Shikimate 3-phosphate (R02412, EC 2.7.1.71). Catalysed by shikimate kinase: BSM4216_2542.
Step 6: Shikimate 3-phosphate <=> 5-O-(1-Carboxyvinyl)-3-phosphoshikimate. Phosphoenolpyruvate + Shikimate 3-phosphate <=> Orthophosphate + 5-O-(1-Carboxyvinyl)-3-phosphoshikimate (R03460, EC 2.5.1.19). Catalysed by 3-phosphoshikimate 1-carboxyvinyltransferase: BSM4216_2333.
Step 7: 5-O-(1-Carboxyvinyl)-3-phosphoshikimate <=> Chorismate. 5-O-(1-Carboxyvinyl)-3-phosphoshikimate <=> Chorismate + Orthophosphate (R01714, EC 4.2.3.5). Catalysed by chorismate synthase: BSM4216_2338.

Reaction sequence 6
Step 1: Chorismate <=> Anthranilate. Chorismate + Ammonia <=> Anthranilate + Pyruvate + H2O (R00985, EC 4.1.3.27). Catalysed by anthranilate synthase component I: BSM4216_2105; anthranilate synthase/phosphoribosyltransferase: BSM4216_2104. Alternatively: Chorismate + L-Glutamine <=> Anthranilate + Pyruvate + L-Glutamate (R00986, EC 4.1.3.27). Catalysed by anthranilate synthase component I: BSM4216_2105; anthranilate synthase/phosphoribosyltransferase: BSM4216_2104.
Step 2: Anthranilate <=> N-(5-Phospho-D-ribosyl)anthranilate. N-(5-Phospho-D-ribosyl)anthranilate + Diphosphate <=> Anthranilate + 5-Phospho-alpha-D-ribose 1-diphosphate (R01073, EC 2.4.2.18). Catalysed by anthranilate synthase/phosphoribosyltransferase: BSM4216_2104.
Step 3: N-(5-Phospho-D-ribosyl)anthranilate <=> 1-(2-Carboxyphenylamino)-1-deoxy-D-ribulose 5-phosphate (R03509, EC 5.3.1.24). Catalysed by phosphoribosylanthranilate isomerase: BSM4216_2102.
Step 4: 1-(2-Carboxyphenylamino)-1-deoxy-D-ribulose 5-phosphate <=> Indoleglycerol phosphate. 1-(2-Carboxyphenylamino)-1-deoxy-D-ribulose 5-phosphate <=> Indoleglycerol phosphate + CO2 + H2O (R03508, EC 4.1.1.48). Catalysed by indole-3-glycerol phosphate synthase: BSM4216_2103.
Step 5: Indoleglycerol phosphate <=> L-Tryptophan. L-Serine + Indoleglycerol phosphate <=> L-Tryptophan + D-Glyceraldehyde 3-phosphate + H2O (R02722, EC 4.2.1.20). Catalysed by tryptophan synthase alpha chain: BSM4216_2100; tryptophan synthase beta chain: BSM4216_2101.

Reaction sequence 7
Step 1: Acetyl-CoA + Oxaloacetate <=> Citrate. Citrate + CoA <=> Acetyl-CoA + H2O + Oxaloacetate (R00351, EC 2.3.3.1, 2.3.3.5). Catalysed by citrate synthase: BSM4216_0639, BSM4216_2852.
Step 2: Citrate <=> cis-Aconitate. Citrate <=> cis-Aconitate + H2O (R01325, EC 4.2.1.3). Catalysed by aconitate hydratase: BSM4216_1945.
Step 3: cis-Aconitate <=> Isocitrate. Isocitrate <=> cis-Aconitate + H2O (R01900, EC 4.2.1.3). Catalysed by aconitate hydratase: BSM4216_1945.
Step 4: Isocitrate <=> Glyoxylate. Isocitrate <=> Succinate + Glyoxylate (R00479, EC 4.1.3.1). Catalysed by isocitrate/methylisocitrate lyase: BSM4216_3411.
Step 5: Acetyl-CoA + Glyoxylate <=> (S)-Malate. (S)-Malate + CoA <=> Acetyl-CoA + H2O + Glyoxylate (R00472, EC 2.3.3.9). Catalysed by malate synthase: BSM4216_3412.
Step 6: (S)-Malate <=> Oxaloacetate. (S)-Malate + NAD+ <=> Oxaloacetate + NADH + H+ (R00342, EC 1.1.1.37). Catalysed by malate dehydrogenase: BSM4216_2849.

Reaction sequence 8
Step 1: L-Aspartate <=> 4-Phospho-L-aspartate. ATP + L-Aspartate <=> ADP + 4-Phospho-L-aspartate (R00480, EC 2.7.2.4). Catalysed by aspartate kinase: BSM4216_0347, BSM4216_2063, BSM4216_2806.
Step 2: 4-Phospho-L-aspartate <=> L-Aspartate 4-semialdehyde. L-Aspartate 4-semialdehyde + Orthophosphate + NADP+ <=> 4-Phospho-L-aspartate + NADPH + H+ (R02291, EC 1.2.1.11). Catalysed by aspartate-semialdehyde dehydrogenase: BSM4216_2064.
Step 3: L-Aspartate 4-semialdehyde <=> L-Homoserine. L-Homoserine + NAD+ <=> L-Aspartate 4-semialdehyde + NADH + H+ (R01773, EC 1.1.1.3). Catalysed by homoserine dehydrogenase: BSM4216_2111. Alternatively: L-Homoserine + NADP+ <=> L-Aspartate 4-semialdehyde + NADPH + H+ (R01775, EC 1.1.1.3). Catalysed by homoserine dehydrogenase: BSM4216_2111.
Step 4: L-Homoserine <=> O-Phospho-L-homoserine. ATP + L-Homoserine <=> ADP + O-Phospho-L-homoserine (R01771, EC 2.7.1.39). Catalysed by homoserine kinase: BSM4216_2109.
Step 5: O-Phospho-L-homoserine <=> L-Threonine. O-Phospho-L-homoserine + H2O <=> L-Threonine + Orthophosphate (R01466, EC 4.2.3.1). Catalysed by threonine synthase: BSM4216_2110.

Reaction sequence 9
Step 1: L-Valine <=> 3-Methyl-2-oxobutanoic acid. Reaction R01214 (BSM4216_0961), as in step 5 of reaction sequence 1.
Step 2: 3-Methyl-2-oxobutanoic acid <=> 2-Dehydropantoate. 5,10-Methylenetetrahydrofolate + 3-Methyl-2-oxobutanoic acid + H2O <=> Tetrahydrofolate + 2-Dehydropantoate (R01226, EC 2.1.2.11). Catalysed by 3-methyl-2-oxobutanoate hydroxymethyltransferase: BSM4216_2314.
Step 3: 2-Dehydropantoate <=> (R)-Pantoate. (R)-Pantoate + NADP+ <=> 2-Dehydropantoate + NADPH + H+ (R02472, EC 1.1.1.169). Catalysed by 2-dehydropantoate 2-reductase: BSM4216_1475.
Step 4: New starting compound: L-Aspartate <=> beta-Alanine. L-Aspartate <=> beta-Alanine + CO2 (R00489, EC 4.1.1.11). Catalysed by aspartate 1-decarboxylase: BSM4216_2312.
Step 5: (R)-Pantoate + beta-Alanine <=> Pantothenate. ATP + (R)-Pantoate + beta-Alanine <=> AMP + Diphosphate + Pantothenate (R02473, EC 6.3.2.1). Catalysed by pantoate--beta-alanine ligase: BSM4216_2313.

Reaction sequence 10
Step 1: 3-Methyl-2-oxobutanoic acid + Acetyl-CoA <=> alpha-Isopropylmalate. alpha-Isopropylmalate + CoA <=> Acetyl-CoA + 3-Methyl-2-oxobutanoic acid + H2O (R01213, EC 2.3.3.13). Catalysed by 2-isopropylmalate synthase: BSM4216_0966.
Step 2: alpha-Isopropylmalate <=> (2R,3S)-3-Isopropylmalate. alpha-Isopropylmalate <=> 2-Isopropylmaleate + H2O (R03968, EC 4.2.1.33). Catalysed by 3-isopropylmalate/(R)-2-methylmalate dehydratase large subunit: BSM4216_0968; 3-isopropylmalate/(R)-2-methylmalate dehydratase small subunit: BSM4216_0969. Then: (2R,3S)-3-Isopropylmalate <=> 2-Isopropylmaleate + H2O (R04001, EC 4.2.1.33). Catalysed by 3-isopropylmalate/(R)-2-methylmalate dehydratase large subunit: BSM4216_0968; 3-isopropylmalate/(R)-2-methylmalate dehydratase small subunit: BSM4216_0969.
Step 3: (2R,3S)-3-Isopropylmalate => 4-Methyl-2-oxopentanoate. (2R,3S)-3-Isopropylmalate + NAD+ <=> (2S)-2-Isopropyl-3-oxosuccinate + NADH + H+ (R04426, EC 1.1.1.85). Catalysed by 3-isopropylmalate dehydrogenase: BSM4216_0967. Then: 4-Methyl-2-oxopentanoate + CO2 <=> (2S)-2-Isopropyl-3-oxosuccinate (R01652). Non-enzymatic.

Reaction sequence 11
Step 1: L-Serine <=> O-Acetyl-L-serine. L-Serine + Acetyl-CoA <=> O-Acetyl-L-serine + CoA (R00586, EC 2.3.1.30). Catalysed by serine O-acetyltransferase: BSM4216_0117.
Step 2: O-Acetyl-L-serine + Hydrogen sulfide <=> L-Cysteine. O-Acetyl-L-serine + Hydrogen sulfide <=> L-Cysteine + Acetate (R00897, EC 2.5.1.47). Catalysed by cysteine synthase: BSM4216_0083, BSM4216_2939.

Reaction sequence 12 (genes listed for only part of it)
Step 1: L-Glutamate <=> L-Glutamyl-tRNA(Glu). Reaction R05578. No gene is listed for this step.
Step 2: L-Glutamyl-tRNA(Glu) <=> (S)-4-Amino-5-oxopentanoate. Reaction R04109 (BSM4216_2773), as in step 1 of reaction sequence 4.
Step 3: (S)-4-Amino-5-oxopentanoate <=> 5-Aminolevulinate. Reaction R02272 (BSM4216_0828, BSM4216_2768), as in step 2 of reaction sequence 4.
Step 4: 5-Aminolevulinate <=> Porphobilinogen. Reaction R00036 (BSM4216_2769), as in step 3 of reaction sequence 4.
Step 5: Porphobilinogen <=> Hydroxymethylbilane. Reaction R00084 (BSM4216_2771), as in step 4 of reaction sequence 4.
Step 6: Hydroxymethylbilane <=> Uroporphyrinogen III. Reaction R03165 (BSM4216_1729, BSM4216_2770), as in step 5 of reaction sequence 4.
Step 7: Uroporphyrinogen III <=> Coproporphyrinogen III. Uroporphyrinogen III <=> Coproporphyrinogen III + 4 CO2 (R03197, EC 4.1.1.37). Catalysed by uroporphyrinogen decarboxylase: BSM4216_1013.
Step 8: Coproporphyrinogen III <=> Protoporphyrinogen IX. Coproporphyrinogen III + 2 S-Adenosyl-L-methionine <=> Protoporphyrinogen IX + 2 CO2 + 2 L-Methionine + 2 5'-Deoxyadenosine (R06895, EC 1.3.98.3). Catalysed by oxygen-independent coproporphyrinogen III oxidase: BSM4216_0988, BSM4216_2634.
Step 9: Protoporphyrinogen IX <=> Protoporphyrin. Protoporphyrinogen IX + 3 Oxygen <=> Protoporphyrin + 3 Hydrogen peroxide (R03222, EC 1.3.3.4). Catalysed by protoporphyrinogen/coproporphyrinogen III oxidase: BSM4216_1015.
Step 10: Protoporphyrin <=> Heme. Protoporphyrin + Fe2+ <=> Heme + 2 H+ (R00310, EC 4.98.1.1). Catalysed by protoporphyrin/coproporphyrin ferrochelatase: BSM4216_1014.

Reaction sequence 13 (genes listed for only part of it)
Step 1: GTP <=> 2,5-Diamino-6-(5-phospho-D-ribosylamino)pyrimidin-4(3H)-one. GTP + 4 H2O <=> Formate + 2,5-Diamino-6-(5-phospho-D-ribosylamino)pyrimidin-4(3H)-one + 2 Orthophosphate (R00425, EC 3.5.4.25). Catalysed by 3,4-dihydroxy 2-butanone 4-phosphate synthase / GTP cyclohydrolase II: BSM4216_2201.
Step 2: 2,5-Diamino-6-(5-phospho-D-ribosylamino)pyrimidin-4(3H)-one <=> 5-Amino-6-(5'-phosphoribosylamino)uracil. 2,5-Diamino-6-(5-phospho-D-ribosylamino)pyrimidin-4(3H)-one + H2O <=> 5-Amino-6-(5'-phosphoribosylamino)uracil + Ammonia (R03459, EC 3.5.4.26). Catalysed by diaminohydroxyphosphoribosylaminopyrimidine deaminase / 5-amino-6-(5-phosphoribosylamino)uracil reductase: BSM4216_2203.
Step 3: 5-Amino-6-(5'-phosphoribosylamino)uracil <=> 5-Amino-6-(5'-phospho-D-ribitylamino)uracil. 5-Amino-6-(5'-phospho-D-ribitylamino)uracil + NADP+ <=> 5-Amino-6-(5'-phosphoribosylamino)uracil + NADPH + H+ (R03458, EC 1.1.1.193). Catalysed by diaminohydroxyphosphoribosylaminopyrimidine deaminase / 5-amino-6-(5-phosphoribosylamino)uracil reductase: BSM4216_2203.
Step 4: 5-Amino-6-(5'-phospho-D-ribitylamino)uracil <=> 5-Amino-6-(1-D-ribitylamino)uracil. Reaction R07280. No gene is listed for this step.
Step 5: New starting compound: D-Ribulose 5-phosphate <=> L-3,4-Dihydroxybutan-2-one 4-phosphate. D-Ribulose 5-phosphate <=> L-3,4-Dihydroxybutan-2-one 4-phosphate + Formate (R07281, EC 4.1.99.12). Catalysed by 3,4-dihydroxy 2-butanone 4-phosphate synthase / GTP cyclohydrolase II: BSM4216_2201.
Step 6: 5-Amino-6-(1-D-ribitylamino)uracil + L-3,4-Dihydroxybutan-2-one 4-phosphate <=> 6,7-Dimethyl-8-(D-ribityl)lumazine. 5-Amino-6-(1-D-ribitylamino)uracil + L-3,4-Dihydroxybutan-2-one 4-phosphate <=> 6,7-Dimethyl-8-(D-ribityl)lumazine + 2 H2O + Orthophosphate (R04457, EC 2.5.1.78). Catalysed by 6,7-dimethyl-8-ribityllumazine synthase: BSM4216_2200.
Step 7: 6,7-Dimethyl-8-(D-ribityl)lumazine <=> Riboflavin. 2 6,7-Dimethyl-8-(D-ribityl)lumazine <=> Riboflavin + 5-Amino-6-(1-D-ribitylamino)uracil (R00066, EC 2.5.1.9). Catalysed by riboflavin synthase: BSM4216_2202.
Step 8: Riboflavin <=> FMN. ATP + Riboflavin <=> ADP + FMN (R00549, EC 2.7.1.26). Catalysed by riboflavin kinase / FMN adenylyltransferase: BSM4216_1629.
Step 9: FMN <=> FAD. ATP + FMN <=> Diphosphate + FAD (R00161, EC 2.7.7.2). Catalysed by riboflavin kinase / FMN adenylyltransferase: BSM4216_1629.

Reaction sequence 14 (genes listed for only part of it)
Step 1: D-Glyceraldehyde 3-phosphate + Pyruvate <=> 1-Deoxy-D-xylulose 5-phosphate. Pyruvate + D-Glyceraldehyde 3-phosphate <=> 1-Deoxy-D-xylulose 5-phosphate + CO2 (R05636, EC 2.2.1.7). Catalysed by 1-deoxy-D-xylulose-5-phosphate synthase: BSM4216_2504.
Step 2: 1-Deoxy-D-xylulose 5-phosphate <=> 2-C-Methyl-D-erythritol 4-phosphate. 2-C-Methyl-D-erythritol 4-phosphate + NADP+ <=> 1-Deoxy-D-xylulose 5-phosphate + NADPH + H+ (R05688, EC 1.1.1.267). Catalysed by 1-deoxy-D-xylulose-5-phosphate reductoisomerase: BSM4216_1616.
Step 3: 2-C-Methyl-D-erythritol 4-phosphate <=> 4-(Cytidine 5'-diphospho)-2-C-methyl-D-erythritol. 2-C-Methyl-D-erythritol 4-phosphate + CTP <=> 4-(Cytidine 5'-diphospho)-2-C-methyl-D-erythritol + Diphosphate (R05633, EC 2.7.7.60). Catalysed by 2-C-methyl-D-erythritol 4-phosphate cytidylyltransferase: BSM4216_0112.
Step 4: 4-(Cytidine 5'-diphospho)-2-C-methyl-D-erythritol <=> 2-Phospho-4-(cytidine 5'-diphospho)-2-C-methyl-D-erythritol. 4-(Cytidine 5'-diphospho)-2-C-methyl-D-erythritol + ATP <=> 2-Phospho-4-(cytidine 5'-diphospho)-2-C-methyl-D-erythritol + ADP (R05634, EC 2.7.1.148). Catalysed by 4-diphosphocytidyl-2-C-methyl-D-erythritol kinase: BSM4216_0053.
Step 5: 2-Phospho-4-(cytidine 5'-diphospho)-2-C-methyl-D-erythritol <=> 2-C-Methyl-D-erythritol 2,4-cyclodiphosphate. 2-Phospho-4-(cytidine 5'-diphospho)-2-C-methyl-D-erythritol <=> 2-C-Methyl-D-erythritol 2,4-cyclodiphosphate + CMP (R05637, EC 4.6.1.12). Catalysed by 2-C-methyl-D-erythritol 2,4-cyclodiphosphate synthase: BSM4216_0113.
Step 6: 2-C-Methyl-D-erythritol 2,4-cyclodiphosphate <=> 1-Hydroxy-2-methyl-2-butenyl 4-diphosphate. 2-C-Methyl-D-erythritol 2,4-cyclodiphosphate + 2 Reduced ferredoxin <=> 1-Hydroxy-2-methyl-2-butenyl 4-diphosphate + H2O + 2 Oxidized ferredoxin (R08689, EC 1.17.7.1). Catalysed by (E)-4-hydroxy-3-methylbut-2-enyl-diphosphate synthase: BSM4216_2585. Alternatively: 1-Hydroxy-2-methyl-2-butenyl 4-diphosphate + H2O + Oxidized flavodoxin <=> 2-C-Methyl-D-erythritol 2,4-cyclodiphosphate + Reduced flavodoxin (R10859, EC 1.17.7.3). Catalysed by (E)-4-hydroxy-3-methylbut-2-enyl-diphosphate synthase: BSM4216_2585.
Step 7: 1-Hydroxy-2-methyl-2-butenyl 4-diphosphate <=> Isopentenyl diphosphate. 1-Hydroxy-2-methyl-2-butenyl 4-diphosphate + 2 Reduced ferredoxin + 2 H+ <=> Isopentenyl diphosphate + 2 Oxidized ferredoxin + H2O (R05884, EC 1.17.7.4). Catalysed by 4-hydroxy-3-methylbut-2-en-1-yl diphosphate reductase: BSM4216_2596.
Step 8: Isopentenyl diphosphate <=> Dimethylallyl diphosphate. Reaction R01123. No gene is listed for this step.

Reaction sequence 15 (genes listed for only part of it)
Step 1: L-Aspartate <=> 4-Phospho-L-aspartate. Reaction R00480 (BSM4216_0347, BSM4216_2063, BSM4216_2806), as in step 1 of reaction sequence 8.
Step 2: 4-Phospho-L-aspartate <=> L-Aspartate 4-semialdehyde. Reaction R02291 (BSM4216_2064), as in step 2 of reaction sequence 8.
Step 3: L-Aspartate 4-semialdehyde <=> (2S,4S)-4-Hydroxy-2,3,4,5-tetrahydrodipicolinate. L-Aspartate 4-semialdehyde + Pyruvate <=> (2S,4S)-4-Hydroxy-2,3,4,5-tetrahydrodipicolinate + H2O (R10147, EC 4.3.3.7). Catalysed by 4-hydroxy-tetrahydrodipicolinate synthase: BSM4216_2062.
Step 4: (2S,4S)-4-Hydroxy-2,3,4,5-tetrahydrodipicolinate <=> 2,3,4,5-Tetrahydrodipicolinate. 2,3,4,5-Tetrahydrodipicolinate + NAD+ + H2O <=> (2S,4S)-4-Hydroxy-2,3,4,5-tetrahydrodipicolinate + NADH + H+ (R04198, EC 1.17.1.8). Catalysed by 4-hydroxy-tetrahydrodipicolinate reductase: BSM4216_2320. Alternatively: 2,3,4,5-Tetrahydrodipicolinate + NADP+ + H2O <=> (2S,4S)-4-Hydroxy-2,3,4,5-tetrahydrodipicolinate + NADPH + H+ (R04199, EC 1.17.1.8). Catalysed by 4-hydroxy-tetrahydrodipicolinate reductase: BSM4216_2320.
Step 5: 2,3,4,5-Tetrahydrodipicolinate <=> LL-2,6-Diaminoheptanedioate. Reaction R07613. No gene is listed for this step.
Step 6: LL-2,6-Diaminoheptanedioate <=> meso-2,6-Diaminoheptanedioate (R02735, EC 5.1.1.7). Catalysed by diaminopimelate epimerase: BSM4216_2199.
Step 7: meso-2,6-Diaminoheptanedioate <=> L-Lysine. meso-2,6-Diaminoheptanedioate <=> L-Lysine + CO2 (R00451, EC 4.1.1.20). Catalysed by diaminopimelate decarboxylase: BSM4216_2415.

Reaction sequence 16 (genes listed for only part of it)
Step 1: Ammonia <=> L-Glutamine. ATP + L-Glutamate + Ammonia <=> ADP + Orthophosphate + L-Glutamine (R00253, EC 6.3.1.2). Catalysed by glutamine synthetase: BSM4216_2011.
Step 2: L-Glutamine <=> Carbamoyl phosphate. 2 ATP + L-Glutamine + HCO3- + H2O <=> 2 ADP + Orthophosphate + L-Glutamate + Carbamoyl phosphate (R00575, EC 6.3.5.5). Catalysed by carbamoyl-phosphate synthase large subunit: BSM4216_1514, BSM4216_3291; carbamoyl-phosphate synthase small subunit: BSM4216_1513.
Step 3: Carbamoyl phosphate <=> L-Citrulline. Carbamoyl phosphate + L-Ornithine <=> Orthophosphate + L-Citrulline (R01398, EC 2.1.3.3). Catalysed by ornithine carbamoyltransferase: BSM4216_0754.
Step 4: L-Citrulline <=> N-(L-Arginino)succinate. ATP + L-Citrulline + L-Aspartate <=> AMP + Diphosphate + N-(L-Arginino)succinate (R01954, EC 6.3.4.5). Catalysed by argininosuccinate synthase: BSM4216_2877.
Step 5: N-(L-Arginino)succinate <=> L-Arginine. N-(L-Arginino)succinate <=> Fumarate + L-Arginine (R01086, EC 4.3.2.1). Catalysed by argininosuccinate lyase: BSM4216_2876.
Step 6: L-Arginine <=> CO2 + Ammonia. Reaction R13308. No gene is listed for this step.

Reaction sequence 17
Step 1: Chorismate <=> Prephenate (R01715, EC 5.4.99.5). Catalysed by chorismate mutase: BSM4216_2336; chorismate mutase: BSM4216_2735; 3-deoxy-7-phosphoheptulonate synthase / chorismate mutase: BSM4216_2915.
Step 2: Prephenate <=> Phenylpyruvate. Prephenate <=> Phenylpyruvate + H2O + CO2 (R01373, EC 4.2.1.51). Catalysed by prephenate dehydratase: BSM4216_2734.
Step 3: Phenylpyruvate <=> L-Phenylalanine. L-Phenylalanine + 2-Oxoglutarate <=> Phenylpyruvate + L-Glutamate (R00694, EC 2.6.1.9). Catalysed by histidinol-phosphate aminotransferase: BSM4216_2335.

Reaction sequence 18
Step 1: Dimethylallyl diphosphate + Isopentenyl diphosphate <=> Geranyl diphosphate. Dimethylallyl diphosphate + Isopentenyl diphosphate <=> Diphosphate + Geranyl diphosphate (R01658, EC 2.5.1.1). Catalysed by geranylgeranyl diphosphate synthase, type II: BSM4216_2506.
Step 2: Geranyl diphosphate + Isopentenyl diphosphate <=> trans,trans-Farnesyl diphosphate. Geranyl diphosphate + Isopentenyl diphosphate <=> Diphosphate + trans,trans-Farnesyl diphosphate (R02003, EC 2.5.1.10). Catalysed by geranylgeranyl diphosphate synthase, type II: BSM4216_2506.
Step 3: trans,trans-Farnesyl diphosphate + Isopentenyl diphosphate <=> Geranylgeranyl diphosphate. trans,trans-Farnesyl diphosphate + Isopentenyl diphosphate <=> Diphosphate + Geranylgeranyl diphosphate (R02061, EC 2.5.1.29). Catalysed by geranylgeranyl diphosphate synthase, type II: BSM4216_2506.

Reaction sequence 19 (genes listed for only part of it)
Step 1: D-Glucose 1-phosphate <=> ADP-glucose. ATP + D-Glucose 1-phosphate <=> Diphosphate + ADP-glucose (R00948, EC 2.7.7.27). Catalysed by glucose-1-phosphate adenylyltransferase: BSM4216_3000, BSM4216_3001.
Step 2: ADP-glucose <=> Amylose. ADP-glucose + Amylose <=> ADP + Amylose (R02421, EC 2.4.1.21). Catalysed by starch synthase: BSM4216_2999.
Step 3: Amylose <=> Starch (R02110, EC 2.4.1.18). Catalysed by 1,4-alpha-glucan branching enzyme: BSM4216_3002.
Step 4: Starch <=> Maltodextrin. Reaction R11261. No gene is listed for this step.
Step 5: Maltodextrin <=> 1-alpha-D-[(1->4)-alpha-D-Glucosyl](n-1)-alpha-D-glucopyranoside. Reaction R01824. No gene is listed for this step.
Step 6: 1-alpha-D-[(1->4)-alpha-D-Glucosyl](n-1)-alpha-D-glucopyranoside <=> alpha,alpha-Trehalose. Reaction R11256. No gene is listed for this step.

Further reactions
3-Oxo-OPC8-CoA <=> OPC6-CoA. OPC6-CoA + Acetyl-CoA <=> CoA + 3-Oxo-OPC8-CoA (R07891, EC 2.3.1.16). Catalysed by acetyl-CoA acyltransferase: BSM4216_3124.
3-Oxo-OPC6-CoA <=> OPC4-CoA. OPC4-CoA + Acetyl-CoA <=> CoA + 3-Oxo-OPC6-CoA (R07895, EC 2.3.1.16). Catalysed by acetyl-CoA acyltransferase: BSM4216_3124.
3-Oxo-OPC4-CoA <=> (+)-7-Isojasmonic acid CoA. (+)-7-Isojasmonic acid CoA + Acetyl-CoA <=> CoA + 3-Oxo-OPC4-CoA (R07899, EC 2.3.1.16). Catalysed by acetyl-CoA acyltransferase: BSM4216_3124.
Acetyl-CoA <=> Acetoacetyl-CoA. 2 Acetyl-CoA <=> CoA + Acetoacetyl-CoA (R00238, EC 2.3.1.16, 2.3.1.9). Catalysed by acetyl-CoA C-acetyltransferase: BSM4216_0389, BSM4216_2113, BSM4216_3706; acetyl-CoA acyltransferase: BSM4216_3124.
Glycolate + Oxygen <=> Glyoxylate + Hydrogen peroxide (R00475, EC 1.1.3.15). Catalysed by glycolate dehydrogenase FAD-linked subunit: BSM4216_0353, BSM4216_2161; glycolate dehydrogenase iron-sulfur subunit: BSM4216_0354, BSM4216_2162.
Hydrogen peroxide <=> Oxygen. 2 Hydrogen peroxide <=> Oxygen + 2 H2O (R00009, EC 1.11.1.6). Catalysed by catalase: BSM4216_1333.
Glycine <=> L-Serine. 5,10-Methylenetetrahydrofolate + Glycine + H2O <=> Tetrahydrofolate + L-Serine (R00945, EC 2.1.2.1). Catalysed by glycine hydroxymethyltransferase: BSM4216_3669.
Hydroxypyruvate <=> D-Glycerate. D-Glycerate + NAD+ <=> Hydroxypyruvate + NADH + H+ (R01388, EC 1.1.1.26). Catalysed by glyoxylate reductase: BSM4216_1900.
Glycine <=> Ammonia. Glycine + Tetrahydrofolate + NAD+ <=> 5,10-Methylenetetrahydrofolate + Ammonia + CO2 + NADH + H+ (R01221, EC 1.4.1.27). Catalysed by glycine cleavage system P protein (glycine dehydrogenase) subunit 1: BSM4216_2536; glycine cleavage system P protein (glycine dehydrogenase) subunit 2: BSM4216_2535; dihydrolipoyl dehydrogenase: BSM4216_0609, BSM4216_1418, BSM4216_2491; glycine cleavage system T protein (aminomethyltransferase): BSM4216_2537; glycine cleavage system H protein: BSM4216_3121.
2-Methoxy-6-all-trans-polyprenyl-1,4-benzoquinol <=> 5-Methoxy-2-methyl-3-(all-trans-polyprenyl)benzene-1,4-diol. S-Adenosyl-L-methionine + 2-Methoxy-6-all-trans-polyprenyl-1,4-benzoquinol <=> S-Adenosyl-L-homocysteine + 5-Methoxy-2-methyl-3-(all-trans-polyprenyl)benzene-1,4-diol (R09737, EC 2.1.1.201). Catalysed by demethylmenaquinone methyltransferase / 2-methoxy-6-polyprenyl-1,4-benzoquinol methylase: BSM4216_2342.
Anthraniloyl-CoA <=> 2-Methylquinolin-4-ol. Anthraniloyl-CoA + 2 Malonyl-CoA <=> 2-Methylquinolin-4-ol + 3 CO2 + 3 CoA (R12049, EC 2.3.1.-). Catalysed by acyl carrier protein: BSM4216_1546.
Indoleglycerol phosphate <=> Indole. Indoleglycerol phosphate <=> Indole + D-Glyceraldehyde 3-phosphate (R02340, EC 4.2.1.20). Catalysed by tryptophan synthase alpha chain: BSM4216_2100; tryptophan synthase beta chain: BSM4216_2101.
L-Methionine <=> S-Adenosyl-L-methionine. Orthophosphate + Diphosphate + S-Adenosyl-L-methionine <=> ATP + L-Methionine + H2O (R00177, EC 2.5.1.6). Catalysed by S-adenosylmethionine synthetase: BSM4216_2970.
Fe-coproporphyrin III <=> Heme. Fe-coproporphyrin III + 2 Hydrogen peroxide <=> Heme + 2 CO2 + 4 H2O (R11522, EC 1.3.98.5). Catalysed by hydrogen peroxide-dependent heme synthase: BSM4216_3736.
L-Arogenate <=> L-Phenylalanine. L-Arogenate <=> L-Phenylalanine + H2O + CO2 (R00691, EC 4.2.1.51). Catalysed by prephenate dehydratase: BSM4216_2734.
Cadaverine => N-Hydroxycadaverine. Cadaverine + FADH2 + Oxygen <=> N-Hydroxycadaverine + FAD + H2O (R13598, EC 1.14.13.-). Catalysed by putrescine/cadaverine/1,3-diaminopropane N-hydroxylase: BSM4216_1264.
trans,trans-Farnesyl diphosphate <=> di-trans,poly-cis-Undecaprenyl diphosphate. trans,trans-Farnesyl diphosphate + 8 Isopentenyl diphosphate <=> di-trans,poly-cis-Undecaprenyl diphosphate + 8 Diphosphate (R06447, EC 2.5.1.31). Catalysed by undecaprenyl diphosphate synthase: BSM4216_1614.
trans,trans-Farnesyl diphosphate <=> all-trans-Heptaprenyl diphosphate. trans,trans-Farnesyl diphosphate + 4 Isopentenyl diphosphate <=> all-trans-Heptaprenyl diphosphate + 4 Diphosphate (R09247, EC 2.5.1.30). Catalysed by heptaprenyl diphosphate synthase component 1: BSM4216_2343; heptaprenyl diphosphate synthase component 2: BSM4216_2341.
Acyl-carrier protein + Malonyl-CoA <=> Malonyl-[acyl-carrier protein]. Malonyl-CoA + Acyl-carrier protein <=> CoA + Malonyl-[acyl-carrier protein] (R01626, EC 2.3.1.39). Catalysed by [acyl-carrier-protein] S-malonyltransferase: BSM4216_1544.
Acetyl-CoA <=> Malonyl-CoA. ATP + Acetyl-CoA + HCO3- <=> ADP + Orthophosphate + Malonyl-CoA (R00742, EC 6.4.1.2). Catalysed by acetyl-CoA carboxylase, biotin carboxylase subunit: BSM4216_2512, BSM4216_3149; acetyl-CoA carboxylase biotin carboxyl carrier protein: BSM4216_2513, BSM4216_3148.
Acetaldehyde <=> Acetate. Acetaldehyde + NAD+ + H2O <=> Acetate + NADH + H+ (R00710, EC 1.2.1.3). Catalysed by aldehyde dehydrogenase (NAD+): BSM4216_1665.
Acetate <=> Acetyl-CoA. ATP + Acetate + CoA <=> AMP + Diphosphate + Acetyl-CoA (R00235, EC 6.2.1.1). Catalysed by acetyl-CoA synthetase: BSM4216_2895, BSM4216_2909.
Propanoyl-CoA + Acetyl-CoA <=> 2-Methylacetoacetyl-CoA. Propanoyl-CoA + Acetyl-CoA <=> CoA + 2-Methylacetoacetyl-CoA (R00927, EC 2.3.1.16). Catalysed by acetyl-CoA acyltransferase: BSM4216_3124.

Name of this pathway: Biosynthesis of secondary metabolites - Bacillus smithii
KEGG pathway bsm01110
Class: Pathway map
